# Cardiolipin Biosynthesis CL(a-13:0/i-20:0/i-20:0/a-13:0)[rac] (PW555231)

Organism: Mus musculus
Category: Metabolic
Propagated by homology from PW499176

## Summary
Cardiolipin (CL) is an important component of the inner mitochondrial membrane where it constitutes about 20% of the total lipid composition. It is essential for the optimal function of numerous enzymes that are involved in mitochondrial energy metabolism (Wikipedia). Cardiolipin biosynthesis occurs mainly in the mitochondria, but there also exists an alternative synthesis route for CDP-diacylglycerol that takes place in the endoplasmic reticulum. This second route may supplement this pathway. All membrane-localized enzymes are coloured dark green in the image. First, dihydroxyacetone phosphate (or glycerone phosphate) from glycolysis is used by the cytosolic enzyme glycerol-3-phosphate dehydrogenase [NAD(+)] to synthesize sn-glycerol 3-phosphate. Second, the mitochondrial outer membrane enzyme glycerol-3-phosphate acyltransferase esterifies an acyl-group to the sn-1 position of sn-glycerol 3-phosphate to form 1-acyl-sn-glycerol 3-phosphate (lysophosphatidic acid or LPA). Third, the enzyme 1-acyl-sn-glycerol-3-phosphate acyltransferase converts LPA into phosphatidic acid (PA or 1,2-diacyl-sn-glycerol 3-phosphate) by esterifying an acyl-group to the sn-2 position of the glycerol backbone. PA is then transferred to the inner mitochondrial membrane to continue cardiolipin synthesis. Fourth, magnesium-dependent phosphatidate cytidylyltransferase catalyzes the conversion of PA into CDP-diacylglycerol. Fifth, CDP-diacylglycerol--glycerol-3-phosphate 3-phosphatidyltransferase synthesizes phosphatidylglycerophosphate (PGP). Sixth, phosphatidylglycerophosphatase and protein-tyrosine phosphatase dephosphorylates PGP to form phosphatidylglycerol (PG). Last, cardiolipin synthase catalyzes the synthesis of cardiolipin by transferring a phosphatidyl group from a second CDP-diacylglycerol to PG. It requires a divalent metal cation cofactor.

## Reactions among these elements
1. Dihydroxyacetone phosphate + NADH => Glycerol 3-phosphate + NAD; enzyme: Glycerol-3-phosphate dehydrogenase [NAD(+)], cytoplasmic (Gpd1)
2. Anteisotridecanoyl-CoA + Glycerol 3-phosphate => Coenzyme A + LysoPA(a-13:0/0:0); enzyme: Glycerol-3-phosphate acyltransferase
3. LysoPA(a-13:0/0:0) + Isoeicosanoyl-CoA => PA(a-13:0/i-20:0) + Coenzyme A; enzyme: 1-Acyl-sn-glycerol-3-phosphate acyltransferase epsilon
4. Cytidine triphosphate + PA(a-13:0/i-20:0) => Pyrophosphate + CDP-DG(a-13:0/i-20:0); enzyme: Phosphatidate cytidylyltransferase 2
5. CDP-DG(a-13:0/i-20:0) + Glycerol 3-phosphate => PGP(a-13:0/i-20:0) + Cytidine monophosphate; enzyme: CDP-diacylglycerol--glycerol-3-phosphate 3-phosphatidyltransferase, mitochondrial

## Proteins
Glycerol-3-phosphate dehydrogenase [NAD(+)], cytoplasmic (Gpd1, P13707); Glycerol-3-phosphate dehydrogenase [NAD(+)], cytoplasmic (Gpd1, Q5DTS5); 1-Acyl-sn-glycerol-3-phosphate acyltransferase epsilon (Agpat5, Q9D1E8); 1-acyl-sn-glycerol-3-phosphate acyltransferase epsilon (Agpat5, Q8CGN6); Phosphatidate cytidylyltransferase 2 (Cds2, Q99L43); Phosphatidate cytidylyltransferase 2 (Cds2, Q6NSU1); CDP-diacylglycerol--glycerol-3-phosphate 3-phosphatidyltransferase, mitochondrial (Pgs1, Q8BHF7); CDP-diacylglycerol--glycerol-3-phosphate 3-phosphatidyltransferase, mitochondrial (Pgs1, Q8R4R7); Phosphatidylglycerophosphatase and protein-tyrosine phosphatase 1 (Ptpmt1, Q66GT5); Phosphatidylglycerophosphatase and protein-tyrosine phosphatase 1 (Ptpmt1, Q9D622); Glycerol-3-phosphate acyltransferase; Cardiolipin synthase

## Genes in the diagram
Gpam, Crls1

## Metabolites
Anteisotridecanoyl-CoA; CDP-DG(a-13:0/i-20:0); CDP-DG(i-20:0/a-13:0); Coenzyme A; Cytidine monophosphate; Cytidine triphosphate; Dihydroxyacetone phosphate; Glycerol 3-phosphate; Hydrogen Ion; Isoeicosanoyl-CoA; LysoPA(a-13:0/0:0); NAD; NADH; PA(a-13:0/i-20:0); PG(16:0/16:0); PGP(a-13:0/i-20:0); Phosphate; Pyrophosphate; Water